BiGGr 300269_12: Transport, Outer Membrane
Organism: Shigella sonnei Ss046 (genome 300269.12)
39 reactions and 21 genes.
The model file names no subsystems; reactions are grouped by the subsystem or pathway that their identifiers have in BiGG, VMH, KEGG or MetaCyc, so a group may be only a fragment of its pathway.

reaction | equation | compartment | EC | gene rule | PMID
Guanine transport via diffusion (extracellular to periplasm) | guanine [extracellular space] ⇌ guanine [periplasm] | several | - | JJOIKOHH_00407 | -
inosine transport via diffusion (extracellular to periplasm) | inosine [extracellular space] ⇌ inosine [periplasm] | several | - | JJOIKOHH_00407 | -
maltoseMaltotriose transport via diffusion (extracellular to periplasm) irreversible | maltose [extracellular space] → maltose [periplasm] | several | - | JJOIKOHH_04592 | -
deoxyuridine transport via diffusion (extracellular to periplasm) | 2'-deoxyuridine [extracellular space] ⇌ 2'-deoxyuridine [periplasm] | several | - | JJOIKOHH_00407 | -
aerobactin secretion (to extracellular) | aerobactinate(3-) [periplasm] + hydron [periplasm] → aerobactinate(3-) [extracellular space] + hydron [cytosol] | several | - | - | -
uridine transport via diffusion (extracellular to periplasm) | uridine [extracellular space] ⇌ uridine [periplasm] | several | - | JJOIKOHH_00407 | -
protoheme transport irreversible out via diffusion (periplasm to extracellular) | ferroheme b(2-) [periplasm] → ferroheme b(2-) [extracellular space] | several | - | - | -
Fatty acid (dodecanoate) transport via facilitated irreversible diffusion (extracellular to periplasm) | dodecanoate [extracellular space] → dodecanoate [periplasm] | several | - | JJOIKOHH_02619 | -
Tetradecanoate transport via facilitated irreversible diffusion (extracellular to periplasm) | tetradecanoate [extracellular space] → tetradecanoate [periplasm] | several | - | JJOIKOHH_02619 | -
Hexadecanoate transport via facilitated irreversible diffusion (extracellular to periplasm) | hexadecanoate [extracellular space] → hexadecanoate [periplasm] | several | - | JJOIKOHH_02619 | -
Octadecanoate transport via facilitated irreversible diffusion (extracellular to periplasm) | octadecanoate [extracellular space] → octadecanoate [periplasm] | several | - | JJOIKOHH_02619 | -
Octadecenoate (n-C18:1) transport via facilitated irreversible diffusion (extracellular to periplasm) | oleate [extracellular space] → oleate [periplasm] | several | - | JJOIKOHH_02619 | -
adenosine transport via diffusion (extracellular to periplasm) | adenosine [extracellular space] ⇌ adenosine [periplasm] | several | - | JJOIKOHH_00407 | -
deoxyadenosine transport via diffusion (extracellular to periplasm) | 2'-deoxyadenosine [extracellular space] ⇌ 2'-deoxyadenosine [periplasm] | several | - | JJOIKOHH_00407 | -
deoxycytidine transport via diffusion (extracellular to periplasm) | 2'-deoxycytidine [extracellular space] ⇌ 2'-deoxycytidine [periplasm] | several | - | JJOIKOHH_00407 | -
N-acetylneuraminate transport via diffusion (extracellular to periplasm) | N-acetyl-beta-neuraminate [extracellular space] ⇌ N-acetyl-beta-neuraminate [periplasm] | several | - | JJOIKOHH_04871 or JJOIKOHH_00995 or JJOIKOHH_02482 | -
copper transport out via proton antiport | copper(1+) [cytosol] + hydron [extracellular space] → copper(1+) [extracellular space] + hydron [cytosol] | several | - | JJOIKOHH_00548 and JJOIKOHH_00550 and JJOIKOHH_00549 and JJOIKOHH_00551 | -
Tetradecenoate transport via facilitated irreversible diffusion (extracellular to periplasm) | myristoleate [extracellular space] → myristoleate [periplasm] | several | - | JJOIKOHH_02619 | -
Hexadecenoate transport via facilitated irreversible diffusion (extracellular to periplasm) | palmitoleate [extracellular space] → palmitoleate [periplasm] | several | - | JJOIKOHH_02619 | -
myo-inositol phosphate transport via diffusion (extracellular to periplasm) | myo-inositol hexakisphosphate(12-) [extracellular space] → myo-inositol hexakisphosphate(12-) [periplasm] | several | - | - | -
Chloramphenicol transport via TolC system | chloramphenicol [periplasm] + hydron [periplasm] → chloramphenicol [extracellular space] + hydron [cytosol] | several | - | (JJOIKOHH_00471 and JJOIKOHH_03454 and JJOIKOHH_02789) or (JJOIKOHH_00471 and JJOIKOHH_03454 and JJOIKOHH_00470) | -
Minocycline transport via TolC system | hydron [periplasm] + minocycline zwitterion [periplasm] → hydron [cytosol] + minocycline zwitterion [extracellular space] | several | - | (JJOIKOHH_00471 and JJOIKOHH_03454 and JJOIKOHH_02789) or (JJOIKOHH_00471 and JJOIKOHH_03454 and JJOIKOHH_00470) | -
Doxorubicin transport via TolC system | doxorubicin [periplasm] + hydron [periplasm] → doxorubicin [extracellular space] + hydron [cytosol] | several | - | (JJOIKOHH_00471 and JJOIKOHH_03454 and JJOIKOHH_00470) or (JJOIKOHH_00471 and JJOIKOHH_03454 and JJOIKOHH_02789) | -
Tetracycline transport via TolC system | hydron [periplasm] + tetracycline zwitterion [periplasm] → hydron [cytosol] + tetracycline zwitterion [extracellular space] | several | - | (JJOIKOHH_00471 and JJOIKOHH_03454 and JJOIKOHH_02789) or (JJOIKOHH_00471 and JJOIKOHH_03454 and JJOIKOHH_00470) | -
Methane Transport(extracellular via diffusion) | methane [extracellular space] ⇌ methane [periplasm] | several | - | - | -
2-Deoxy-D-glucose transport via diffusion (extracellular) | 2-deoxy-D-glucopyranose [extracellular space] ⇌ 2-deoxy-D-glucopyranose [periplasm] | several | - | JJOIKOHH_01892 or JJOIKOHH_00300 or JJOIKOHH_02482 or JJOIKOHH_00995 | -
Cob(1)alamin transport via ton system (extermal) | cob(I)alamin(1-) [extracellular space] + hydron [periplasm] → cob(I)alamin(1-) [periplasm] + hydron [cytosol] | several | - | JJOIKOHH_02081 and JJOIKOHH_03428 and JJOIKOHH_03429 and JJOIKOHH_04511 | -
Cobinamide transport via ton system (extermal) | cobinamide [extracellular space] + hydron [periplasm] → cobinamide [periplasm] + hydron [cytosol] | several | - | JJOIKOHH_02081 and JJOIKOHH_03428 and JJOIKOHH_03429 and JJOIKOHH_04511 | -
Ai2 transport, outer membrane | (2R,4S)-2-methyltetrahydrofuran-2,3,3,4-tetrol [extracellular space] ⇌ (2R,4S)-2-methyltetrahydrofuran-2,3,3,4-tetrol [periplasm] | several | - | JJOIKOHH_02482 or JJOIKOHH_00995 or JJOIKOHH_00300 or JJOIKOHH_01892 | -
cesium transport via diffusion | caesium(1+) [extracellular space] ⇌ caesium(1+) [periplasm] | several | - | JJOIKOHH_00995 or JJOIKOHH_02482 or JJOIKOHH_00300 or JJOIKOHH_01892 | -
Adenosylcobalimin transport via ton system (extermal) | cobamamide [extracellular space] + hydron [periplasm] → cobamamide [periplasm] + hydron [cytosol] | several | - | JJOIKOHH_02081 and JJOIKOHH_03428 and JJOIKOHH_03429 and JJOIKOHH_04511 | -
methylphosphonic acid transport via diffusion (extracellular to periplasm) | methylphosphonate(1-) [extracellular space] ⇌ methylphosphonate(1-) [periplasm] | several | - | JJOIKOHH_00995 or JJOIKOHH_00300 or JJOIKOHH_02482 or JJOIKOHH_01892 | -
p-aminobenzoyl glutamate transport via diffusion (extracellular to periplasm) | N-(4-aminobenzoyl)-L-glutamate [extracellular space] ⇌ N-(4-aminobenzoyl)-L-glutamate [periplasm] | several | - | JJOIKOHH_00300 or JJOIKOHH_01892 or JJOIKOHH_02482 or JJOIKOHH_00995 | -
2,3-dihydroxypropane 1-sulfonate transport via diffusion | 3-sulfopropanediol(1-) [extracellular space] ⇌ 3-sulfopropanediol(1-) [periplasm] | several | - | GAP | -
sulphoquinovose transport via diffusion | 6-sulfo-alpha-D-quinovose(1-) [extracellular space] ⇌ 6-sulfo-alpha-D-quinovose(1-) [periplasm] | several | - | GAP | -
Novobiocin transport via TolC system | hydron [periplasm] + novobiocin [periplasm] → hydron [cytosol] + novobiocin [extracellular space] | several | - | (JJOIKOHH_00471 and JJOIKOHH_03454 and JJOIKOHH_02789) or (JJOIKOHH_00471 and JJOIKOHH_03454 and JJOIKOHH_00470) | -
Novobiocin transport via diffusion (extracellular to periplasm) | novobiocin [extracellular space] ⇌ novobiocin [periplasm] | several | - | none (spontaneous) | -
Rifampin transport via TolC system | hydron [periplasm] + rifampicin [periplasm] → hydron [cytosol] + rifampicin [extracellular space] | several | - | (JJOIKOHH_00471 and JJOIKOHH_03454 and JJOIKOHH_00470) or (JJOIKOHH_00471 and JJOIKOHH_03454 and JJOIKOHH_02789) | -
Rifampin transport via diffusion (extracellular to periplasm) | rifampicin [extracellular space] ⇌ rifampicin [periplasm] | several | - | none (spontaneous) | -